One subsystem of Roseibacterium-elongatum (paromita98/RECONSTRUCTION-OF-GENOME-SCALE-METABOLIC-MODEL), a genome-scale metabolic model of Roseicyclus elongatus: 3 reactions and 4 genes.

1. 5-aminolevulinate hydro-lyase (adding 5-aminolevulinate and cyclizing; porphobilinogen-forming), EC 4.2.1.24
   2 5-Aminolevulinate -> 2 H2O + H+ + Porphobilinogen  (cytosol)
   Genes: NZ_CP004372_1_2822409_2823314
   KEGG R00036; MetaNetX MNXR103095

2. porphobilinogen:(4-[2-carboxyethyl]-3-[carboxymethyl]pyrrol-2-yl)methyltransferase (hydrolysing), EC 2.5.1.61, 4.3.1.8
   H2O + 4 Porphobilinogen -> 4 NH3 + Hydroxymethylbilane  (cytosol)
   Genes: NZ_CP004372_1_606663_605779
   KEGG R00084; MetaNetX MNXR100658

3. L-Glutamate:tRNA(Glu) ligase (AMP-forming), EC 6.1.1.17
   ATP + L-Glutamate + tRNA-Glu -> PPi + H+ + AMP + L-Glutamyl-tRNA-Glu  (cytosol)
   Genes: NZ_CP004372_1_3016808_3018190 or NZ_CP004372_1_478015_476699
   KEGG R05578; MetaNetX MNXR100295

Subsystem: tetrapyrrole biosynthesis I (from glutamate)